One subsystem of target_model_Cluster36_t1pks_otherks (kaist-sbml/gem), a genome-scale metabolic model of an organism or community that the file does not name: 14 reactions and 25 genes.

1. 2-dehydro-3-deoxy-phosphogluconate aldolase, EC 4.1.2.14, 4.1.2.55
   2-Dehydro-3-deoxy-D-gluconate 6-phosphate -> Pyruvate + Glyceraldehyde 3-phosphate  (cytoplasm)
   Genes: SCO0852 or SAP1_RS30375 or SCO3495

2. transaldolase, EC 2.2.1.2
   Glyceraldehyde 3-phosphate + Sedoheptulose 7-phosphate <-> D-Erythrose 4-phosphate + D-Fructose 6-phosphate  (cytoplasm)
   Genes: SAP1_RS32570 or SAP1_RS09360

3. Sedoheptulose 1,7-bisphosphate D-glyceraldehyde-3-phosphate-lyase, EC 4.1.2, 4.1.2.13
   Sedoheptulose 1,7-bisphosphate <-> D-Erythrose 4-phosphate + Dihydroxyacetone phosphate  (cytoplasm)
   Genes: SAP1_RS23445

4. transketolase, EC 2.2.1.1
   D-Erythrose 4-phosphate + D-Xylulose 5-phosphate <-> Glyceraldehyde 3-phosphate + D-Fructose 6-phosphate  (cytoplasm)
   Genes: SAP1_RS09355 or SAP1_RS32575 or SAP1_RS09355 or SAP1_RS32575

5. transketolase, EC 2.2.1.1
   alpha-D-Ribose 5-phosphate + D-Xylulose 5-phosphate <-> Sedoheptulose 7-phosphate + Glyceraldehyde 3-phosphate  (cytoplasm)
   Genes: SAP1_RS09355 or SAP1_RS32575 or SAP1_RS09355 or SAP1_RS32575

6. phosphofructokinase (s7p), EC 2.7.1, 2.7.1.11
   ATP + Sedoheptulose 7-phosphate -> Sedoheptulose 1,7-bisphosphate + ADP + H+  (cytoplasm)
   Genes: SAP1_RS14730 or SAP1_RS36685 or SAP1_RS31405 or SAP1_RS14730 or SAP1_RS36685 or SAP1_RS31405

7. glucose 1-dehydrogenase
   D-Glucose + NAD+ -> NADH + H+ + D-Glucono-1,5-lactone  (cytoplasm)
   Genes: SAP1_RS18925 or SAP1_RS36100 or SAP1_RS10165 or SAP1_RS33310

8. glucose 6-phosphate dehydrogenase
   D-Glucose 6-phosphate + NADP+ -> NADPH + 6-phospho-D-glucono-1,5-lactone + H+  (cytoplasm)
   Genes: SAP1_RS32565 or SAP1_RS09365

9. 6-phosphogluconolactonase, EC 3.1.1.31
   6-phospho-D-glucono-1,5-lactone + H2O -> 6-Phospho-D-gluconate + H+  (cytoplasm)
   Genes: SAP1_RS32555

10. phosphogluconate dehydrogenase (NADP), EC 1.1.1.351, 1.1.1.44
   6-Phospho-D-gluconate + NADP+ -> D-Ribulose 5-phosphate + NADPH + CO2  (cytoplasm)
   Genes: SAP1_RS22395 or SAP1_RS37340 or SAP1_RS09380 or SAP1_RS22395 or SAP1_RS37340 or SAP1_RS09380 Closed in the default model.

11. ribulose 5-phosphate 3-epimerase, EC 5.1.3.1
   D-Ribulose 5-phosphate <-> D-Xylulose 5-phosphate  (cytoplasm)
   Genes: SAP1_RS35455

12. phosphoketolase
   Phosphate + D-Xylulose 5-phosphate -> H2O + Acetyl phosphate + Glyceraldehyde 3-phosphate  (cytoplasm)
   Genes: SAP1_RS06870

13. ribose-5-phosphate isomerase, EC 5.3.1.6
   alpha-D-Ribose 5-phosphate <-> D-Ribulose 5-phosphate  (cytoplasm)
   Genes: SCO0579 or SAP1_RS08235

14. phosphogluconate dehydrogenase (NAD)
   6-Phospho-D-gluconate + NAD+ -> CO2 + NADH + D-Ribulose 5-phosphate  (cytoplasm)
   Genes: SAP1_RS22395 or SAP1_RS37340 or SAP1_RS09380 or SAP1_RS22395 or SAP1_RS37340 or SAP1_RS09380

Genes: SCO0852, SAP1_RS30375, SCO3495, SAP1_RS23445, SAP1_RS18925, SAP1_RS36100, SAP1_RS10165, SAP1_RS33310, SAP1_RS32565, SAP1_RS09365, SAP1_RS22395, SAP1_RS37340, SAP1_RS09380, SAP1_RS14730, SAP1_RS36685, SAP1_RS31405, SAP1_RS32555, SAP1_RS06870, SAP1_RS35455, SCO0579, SAP1_RS08235, SAP1_RS32570, SAP1_RS09360, SAP1_RS09355, SAP1_RS32575

Subsystem: Pentose Phosphate Pathway